One subsystem of blankName (bsc-life/mteapy), a genome-scale metabolic model of Homo sapiens: 23 reactions and 29 genes.

1. MAR04130, EC 2.7.1.6
   ATP + galactose => ADP + alpha-D-galactose-1-phosphate + H+  (cytosol)
   Genes: GALK1 or GALK2

2. UDP-glucose:alpha-D-galactose-1-phosphate uridylyltransferase, EC 2.7.7.12
   glucose-1-phosphate + UDP-galactose <=> alpha-D-galactose-1-phosphate + UDP-glucose  (cytosol)
   Genes: GALT

3. UTP:alpha-D-galactose-1-phosphate uridylyltransferase, EC 2.7.7.12
   alpha-D-galactose-1-phosphate + H+ + UTP => PPi + UDP-galactose  (cytosol)
   Genes: GALT

4. UDP-glucose 4-epimerase, EC 5.1.3.2
   UDP-galactose <=> UDP-glucose  (cytosol)
   Genes: GALE
   Evidence: PMID 191453, 845161

5. UDP-glucose:alpha-D-galactose-1-phosphate uridylyltransferase, EC 2.7.7.12
   galactose-1-phosphate + UDP-glucose => glucose-1-phosphate + UDP-galactose  (cytosol)
   Genes: GALT
   Evidence: PMID 10993714

6. UTP:alpha-D-glucose-1-phosphate uridylyltransferase, EC 2.7.7.9
   glucose-1-phosphate + H+ + UTP => PPi + UDP-glucose  (cytosol)
   Genes: UGP2
   Evidence: PMID 223665, 4433565, 4436332, 6318818, 6320876, 8612650

7. sucrose glucohydrolase, EC 3.2.1.10, 3.2.1.20, 3.2.1.48
   H2O + sucrose => fructose + glucose  (extracellular)
   Genes: SI or GAA or GANC or MGAM
   Evidence: PMID 12055199

8. 3-Ketolactose galactohydrolase, EC 3.2.1.23
   3-keto-beta-D-galactose + glucose <=> 3-ketolactose + H2O  (extracellular)
   Genes: LCT and GLB1L and GLB1 and TMPPE
   Evidence: PMID 3109378

9. Lactose:(acceptor) 3-oxidoreductase, EC 1.1.99.13
   lactose + NAD+ <=> 3-ketolactose + H+ + NADH  (extracellular)

10. ATP:alpha-D-galactose 1-phosphotransferase, EC 2.7.1.6
   ATP + galactose => ADP + galactose-1-phosphate + H+  (cytosol)
   Genes: GALK1 or GALK2 or FAM227B
   Evidence: PMID 8908517

11. Lactose galactohydrolase, EC 3.2.1.23, 3.2.1.108
   H2O + lactose => galactose + glucose  (extracellular)
   Genes: LCT and GLB1L and GLB1 and TMPPE
   Evidence: PMID 6786877

12. Galactosylglycerol galactohydrolase, EC 3.2.1.22, 3.2.1.23
   galactosylglycerol + H2O => galactose + glycerol  (extracellular)
   Genes: GLA or GLB1 or RPL36A
   Evidence: PMID 3569296

13. UDP-alpha-D-galactose:D-glucose 4-beta-D-galactosyltransferase, EC 2.4.1.22
   glucose + UDP-galactose => H+ + lactose + UDP  (Golgi apparatus)
   Genes: B4GALT1 or B4GALT2 or LALBA

14. ATP:D-tagatose 6-phosphotransferase, EC 2.7.1.3
   ATP + D-tagatose => ADP + D-tagatose-6-phosphate + H+  (cytosol)
   Genes: KHK

15. CTP:D-tagatose 6-phosphate 1-phosphotransferase, EC 2.7.1.11
   CDP + H+ + tagatose-1,6-bisphosphate <=> CTP + D-tagatose-6-phosphate  (cytosol)
   Genes: PFKP or PFKL or PFKM
   Evidence: PMID 131802, 1810251, 193556, 2987258, 6091737

16. ITP:D-tagatose 6-phosphate 1-phosphotransferase, EC 2.7.1.11
   D-tagatose-6-phosphate + ITP <=> H+ + IDP + tagatose-1,6-bisphosphate  (cytosol)
   Genes: PFKP or PFKL or PFKM
   Evidence: PMID 131802, 1810251

17. MAR08762, EC 4.1.2.13
   D-tagatose-6-phosphate <=> DHAP + glyceraldehyde  (cytosol)
   Genes: ALDOC or ALDOB or ALDOA

18. D-Tagatose 1-Phosphate D-Glyceraldehyde-3-Phosphate-Lyase, EC 4.1.2.13
   D-Tagatose 1-Phosphate <=> DHAP + glyceraldehyde  (cytosol)
   Genes: ALDOB
   Evidence: PMID 2996495, 6284103, 6298387

19. MAR08764, EC 3.2.1.108
   H2O + lactose => galactose + glucose  (lysosome)
   Genes: LCT

20. galactitol:NADP+ 1-oxidoreductase, EC 1.1.1.21
   galactose + H+ + NADPH <=> galactitol + NADP+  (cytosol)
   Genes: AKR1B1 or AKR1B10

21. Ketohexokinase (D-Tagatose), EC 2.7.1.3
   ATP + D-tagatose => ADP + H+ + D-Tagatose 1-Phosphate  (cytosol)
   Genes: KHK
   Evidence: PMID 2996495, 6284103, 6298387

22. MAR20033, EC 5.1.3.3
   galactose => beta-D-galactose  (nucleus)
   Genes: GALM

23. MAR20034, EC 5.1.3.3
   galactose => beta-D-galactose  (cytosol)
   Genes: GALM

Subsystem: Galactose metabolism